One subsystem of 61647.65 (emmamglass/ProbioticsAndWomensHealth), a genome-scale metabolic model of Pluralibacter gergoviae: 17 reactions and 23 genes.
The model file names no subsystems; reactions are grouped by the subsystem or pathway that their identifiers have in BiGG, VMH, KEGG or MetaCyc, so a group may be only a fragment of its pathway.
Gene identifiers with a prefix, such as pge:LG71_21005, appear to be sequence matches in KEGG and can belong to other species.

1. 4-imidazolone-5-propanoate amidohydrolase, EC 3.5.2.7
   4-Imidazolone-5-propanoate + H2O → N-Formimino-L-glutamate  (cytosol)
   Genes: pge:LG71_21005 or hyh:D3Y59_06945

2. N-Formimino-L-glutamate iminohydrolase, EC 3.5.3.13
   H2O + N-Formimino-L-glutamate ⇌ N-Formyl-L-glutamate + NH3  (cytosol)
   Genes: mno:Mnod_1040

3. Phosphoribosyladenosine Triphosphate:Pyrophosphate Phosphoribosyltransferase, EC 2.4.2.17
   ATP + PRPP → Phosphoribosyl-ATP + PPi + H+  (cytosol)
   Genes: pge:LG71_13085

4. Phosphoribosyl-Atp Pyrophosphatase, EC 3.6.1.31
   H2O + Phosphoribosyl-ATP → Phosphoribosyl-AMP + PPi + 2 H+  (cytosol)
   Genes: vff:VITFI_CDS0187 or pge:LG71_13050

5. 1-(5-phospho-D-ribosyl)-AMP 1,6-hydrolase, EC 3.5.4.19
   H2O + Phosphoribosyl-AMP ⇌ phosphoribosylformiminoaicar-phosphate  (cytosol)
   Genes: vff:VITFI_CDS0187 or pge:LG71_13050

6. 1-(5-Phosphoribosyl)-5-[(5-Phosphoribosylamino)Methylideneamino]Imidazole-4-Carboxamide Ketol-Isomerase, EC 5.3.1.16
   phosphoribosylformiminoaicar-phosphate ⇌ phosphoribulosylformimino-AICAR-phosphate  (cytosol)
   Genes: pge:LG71_13060

7. GLUTAMIDOTRANS-RXN, EC 2.4.2.-, 4.1.3.-, 4.3.2.10
   phosphoribulosylformimino-AICAR-phosphate + L-Glutamine → D-erythro-imidazol-glycerol-phosphate + L-Glutamate + H+ + AICAR  (cytosol)
   Genes: rsy:RSUY_05230 or pge:LG71_13055 or pge:LG71_13065

8. 5-Amino-2-oxopentanoate:2-oxoglutarate aminotransferase, EC 2.6.1.9
   imidazole acetol-phosphate + L-Glutamate ⇌ L-histidinol-phosphate + 2-Oxoglutarate  (cytosol)
   Genes: pge:LG71_13075 or cku:UL82_00420

9. HISTIDPHOS-RXN, EC 3.1.3.15
   H2O + L-histidinol-phosphate → L-Histidinol + Phosphate  (cytosol)
   Genes: cpaf:C6V80_07980 or pge:LG71_13070

10. Histidinol dehydrogenase, EC 1.1.1.23
   NAD + L-Histidinol ⇌ NADH + H+ + L-Histidinal  (cytosol)
   Genes: pge:LG71_13080 or bcv:Bcav_2396

11. Histidinal dehydrogenase, EC 1.1.1.23
   L-Histidinal + H2O + NAD ⇌ NADH + 2 H+ + L-Histidine  (cytosol)
   Genes: pge:LG71_13080 or bcv:Bcav_2396

12. L-Histidine Ammonia-Lyase (Urocanate-Forming), EC 4.3.1.3
   L-Histidine → Urocanate + NH3  (cytosol)
   Genes: pge:LG71_20975 or cof:FOZ74_06770

13. 4,5-Dihydro-4-oxo-5-imidazolepropanoate hydro-lyase, EC 4.2.1.49
   4-Imidazolone-5-propanoate ⇌ H2O + Urocanate  (cytosol)
   Genes: pge:LG71_20980 or rsa:RSal33209_1322

14. S-adenosyl-L-methionine:L-histidine Nalpha-methyltransferase, EC 2.1.1.44
   3 S-Adenosyl-L-methionine + L-Histidine ⇌ Hercynine + 3 S-Adenosyl-homocysteine + 3 H+  (cytosol)
   Genes: pfw:PF1751_v1c25760

15. N-Formimino-L-glutamate formiminohydrolase, EC 3.5.3.8
   Formamide + L-Glutamate → N-Formimino-L-glutamate + H2O  (cytosol)
   Genes: pge:LG71_21000

16. D-erythro-1-(Imidazol-4-yl)glycerol 3-phosphate hydro-lyase, EC 4.2.1.19
   D-erythro-imidazol-glycerol-phosphate → H2O + imidazole acetol-phosphate  (cytosol)
   Genes: pge:LG71_13070

17. Imidazole acetaldehyde:NAD+ oxidoreductase, EC 1.2.1.3
   Imidazole acetaldehyde + H2O + NAD ⇌ 4-Imidazoleacetate + NADH + 2 H+  (cytosol)
   Genes: pge:LG71_16175

Subsystem: Histidine metabolism